Histidine metabolism in Limosilactobacillus reuteri
Subsystem of Lactobacillus reuteri strain KLR1002 (Tjmoutinho/Lactobacillus), a genome-scale metabolic model of Limosilactobacillus reuteri. It holds 5 reactions and 5 genes.
The model file names no subsystems; reactions are grouped by the subsystem or pathway that their identifiers have in BiGG, VMH, KEGG or MetaCyc, so a group may be only a fragment of its pathway.

1. beta-Alanyl-N(pai)-methyl-L-histidine hydrolase, EC 3.4.13.20, 3.4.13.5
   H2O + Anserine ⇌ beta-Alanine + 1-Methylhistidine  (cytosol)
   Genes: 1598_._294_._peg_._945

2. N-Formyl-L-aspartate amidohydrolase, EC 3.5.1.15, 3.5.1.8
   H2O + N-Formyl-L-aspartate ⇌ L-Aspartate + Formate  (cytosol)
   Genes: 1598_._294_._peg_._354

3. N-Formimino-L-glutamate formiminohydrolase, EC 3.5.3.8
   L-Glutamate + Formamide → H2O + N-Formimino-L-glutamate  (cytosol)
   Genes: 1598_._294_._peg_._378

4. 5-Formiminotetrahydrofolate:L-glutamate N-formiminotransferase, EC 2.1.2.5
   L-Glutamate + 5-Formiminotetrahydrofolate ⇌ Tetrahydrofolate + N-Formimino-L-glutamate  (cytosol)
   Genes: 1598_._294_._peg_._2463

5. D-erythro-1-(Imidazol-4-yl)glycerol 3-phosphate hydro-lyase, EC 4.2.1.19
   D-erythro-imidazol-glycerol-phosphate → H2O + imidazole acetol-phosphate  (cytosol)
   Genes: 1598_._294_._peg_._1071